Path2Models BMID000000140787: Glycine, serine and threonine metabolism
Organism: Dyadobacter fermentans (strain ATCC 700827 / DSM 18053 / NS114)
31 reactions and 56 genes.
The model assigns no subsystems; reactions are grouped by the KEGG pathway of their KEGG reaction, so a group may be only a fragment of its pathway. Arrows are two-way because the pipeline did not curate directions.

reaction | equation | compartment | EC | gene rule | PMID
ATP:L-aspartate 4-phosphotransferase | ATP + L-aspartate(1-) <=> 4-phosphonato-L-aspartic acid(2-) + ADP | intracellular | 2.7.2.4 | Dfer_3152 or Dfer_3817 or MetaCyc_GI24_3846_MONOMER | -
L-Aspartate-4-semialdehyde:NADP+ oxidoreductase (phosphorylating) | H(+) + 4-phosphonato-L-aspartic acid(2-) + NADPH <=> L-aspartate 4-semialdehyde + NADP(+) + phosphate | intracellular | 1.2.1.11 | Dfer_3732 or MetaCyc_GI24_3752_MONOMER | -
L-Homoserine:NAD+ oxidoreductase | H(+) + NADH(2-) + L-aspartate 4-semialdehyde <=> L-homoserine zwitterion + NAD(+) | intracellular | 1.1.1.3 | Dfer_3152 | -
ATP:L-homoserine O-phosphotransferase | H(+) + O-phosphonato-L-homoserine(2-) + ADP <=> ATP + L-homoserine zwitterion | intracellular | 2.7.1.39 | Dfer_3151 or MetaCyc_GI24_3161_MONOMER | -
L-homoserine:NADP+ oxidoreductase | H(+) + L-aspartate 4-semialdehyde + NADPH <=> L-homoserine zwitterion + NADP(+) | intracellular | 1.1.1.3 | Dfer_3152 or MetaCyc_GI24_3162_MONOMER | -
D-Glycerate:NADP+ 2-oxidoreductase | H(+) + 3-hydroxypyruvate + NADPH <=> D-glycerate + NADP(+) | intracellular | 1.1.1.79, 1.1.1.81, 1.1.1.92 | Dfer_4232 | -
ATP:(R)-glycerate 3-phosphotransferase | H(+) + 3-phospho-D-glycerate + ADP <=> D-glycerate + ATP | intracellular | 2.7.1.31 | Dfer_5030 or MetaCyc_GI24_5072_MONOMER | -
D-Glycerate:NAD+ 2-oxidoreductase | H(+) + NADH(2-) + 3-hydroxypyruvate <=> D-glycerate + NAD(+) | intracellular | 1.1.1.26, 1.1.1.29, 1.1.1.79, 1.1.1.81 | Dfer_4232 | -
ATP:(R)-glycerate 2-phosphotransferase | H(+) + 2-phospho-D-glycerate + ADP <=> D-glycerate + ATP | intracellular | 2.7.1.165, 2.7.1.31 | MetaCyc_GI24_5072_MONOMER | -
3-Phospho-D-glycerate:NAD+ 2-oxidoreductase | H(+) + NADH(2-) + 3-phospho-hydroxypyruvate <=> 3-phospho-D-glycerate + NAD(+) | intracellular | 1.1.1.95 | Dfer_0419 or Dfer_3130 or Dfer_4690 or MetaCyc_GI24_4732_MONOMER | -
2-Phospho-D-glycerate 2,3-phosphomutase | 3-phospho-D-glycerate <=> 2-phospho-D-glycerate | intracellular | 5.4.2.1, 5.4.2.4 | Dfer_3133 or Dfer_4375 or Dfer_5140 or MetaCyc_GI24_3143_MONOMER or MetaCyc_GI24_5183_MONOMER or MetaCyc_GI24_5424_MONOMER or MetaCyc_GI24_4414_MONOMER | -
dihydrolipoylprotein:NAD+ oxidoreductase | H(+) + NADH(2-) + lipoylprotein <=> dihydrolipoylprotein + NAD(+) | intracellular | 1.8.1.4 | Dfer_3995 | -
S-aminomethyldihydrolipoylprotein:(6S)-tetrahydrofolate aminomethyltransferase (ammonia-forming) | NH4(+) + dihydrolipoylprotein + (6R)-5,10-methylenetetrahydrofolate <=> (6S)-5,6,7,8-tetrahydrofolate + S(8)-aminomethyldihydrolipoylprotein | intracellular | 2.1.2.10 | Dfer_4550 or Dfer_3814 | -
glycine:lipoylprotein oxidoreductase (decarboxylating and acceptor-aminomethylating) | CO(2) + S(8)-aminomethyldihydrolipoylprotein <=> glycine + lipoylprotein | intracellular | 1.4.4.2 | Dfer_4078 | -
L-Allothreonine acetaldehyde-lyase | glycine + acetaldehyde <=> L-allothreonine zwitterion | intracellular | 4.1.2.48, 4.1.2.49, 4.1.2.5 | Dfer_4745 | -
5,10-Methylenetetrahydrofolate:glycine hydroxymethyltransferase | (6R)-5,10-methylenetetrahydrofolate + H2O + glycine <=> L-serine + (6S)-5,6,7,8-tetrahydrofolate | intracellular | 2.1.2.1 | Dfer_3814 or Dfer_4550 or MetaCyc_GI24_3843_MONOMER | -
L-serine ammonia-lyase | NH4(+) + pyruvate <=> L-serine | intracellular | 4.2.1.13, 4.3.1.15, 4.3.1.17, 4.3.1.19 | Dfer_5758 or Dfer_2376 or Dfer_3678 or MetaCyc_GI24_5810_MONOMER | -
CDP-diacylglycerol:L-serine 3-phosphatidyltransferase | H(+) + CMP + 3-sn-phosphatidyl-L-serine <=> a CDP-diacylglycerol + L-serine | intracellular | 2.7.8.8 | Dfer_5066 or MetaCyc_GI24_5109_MONOMER | -
L-serine hydro-lyase [adding 1-C-(indol-3-yl)glycerol 3-phosphate; L-tryptophan and glyceraldehyde-3-phosphate-forming] | H2O + D-glyceraldehyde 3-phosphate + L-tryptophan zwitterion <=> L-serine + (1S,2R)-1-C-(indol-3-yl)glycerol 3-phosphate(2-) | intracellular | 4.2.1.20 | Dfer_3795 or Dfer_3798 or MetaCyc_GI24_3819_MONOMER or MetaCyc_GI24_3822_MONOMER | -
L-Serine:glyoxylate aminotransferase | L-serine + glyoxylate <=> glycine + 3-hydroxypyruvate | intracellular | 2.6.1.45 | Dfer_3814 | -
L-threonine acetaldehyde-lyase (glycine-forming) | glycine + acetaldehyde <=> L-threonine zwitterion | intracellular | 4.1.2.48, 4.1.2.5 | Dfer_4745 or MetaCyc_GI24_4787_MONOMER | -
L-threonine ammonia-lyase (2-oxobutanoate-forming) | NH4(+) + 2-oxobutanoate <=> L-threonine zwitterion | intracellular | 4.3.1.19 | Dfer_2376 or Dfer_3678 or MetaCyc_GI24_3698_MONOMER | -
O-phospho-L-homoserine phosphate-lyase (adding water;L-threonine-forming) | O-phosphonato-L-homoserine(2-) + H2O <=> L-threonine zwitterion + phosphate | intracellular | 4.2.3.1, 4.2.99.2 | Dfer_3806 or MetaCyc_GI24_3830_MONOMER | -
L-threonine:NAD+ oxidoreductase | 2 H(+) + NADH(2-) + L-2-amino-3-oxobutanoate <=> L-threonine zwitterion + NAD(+) | intracellular | 1.1.1.103 | MetaCyc_GI24_4445_MONOMER | -
Acetyl-CoA:glycine C-acetyltransferase | H(+) + CoA + L-2-amino-3-oxobutanoate <=> acetyl-CoA(4-) + glycine | intracellular | 2.3.1.29, 2.3.1.37 | Dfer_3258 or Dfer_4407 or MetaCyc_GI24_2564_MONOMER or MetaCyc_GI24_3268_MONOMER or MetaCyc_GI24_4446_MONOMER | -
L-serine hydro-lyase (adding homocysteine; L-cystathionine-forming) | H2O + L-cystathionine dizwitterion <=> homocysteine zwitterion + L-serine | intracellular | 4.2.1.22 | MetaCyc_GI24_3262_MONOMER | -
Trimethylaminoacetate:L-homosysteine S-methyltransferase | homocysteine zwitterion + betaine <=> N,N-dimethylglycine zwitterion + L-methionine zwitterion | intracellular | 2.1.1.5 | Dfer_2804 or Dfer_2814 | -
O-phospho-L-serine phosphohydrolase | H2O + O-phospho-L-serine <=> L-serine + phosphate | intracellular | 3.1.3.2, 3.1.3.26, 3.1.3.3, 3.1.3.8 | MetaCyc_GI24_4732_MONOMER | -
3-Phosphoserine:2-oxoglutarate aminotransferase | 2-oxoglutarate + O-phospho-L-serine <=> 3-phospho-hydroxypyruvate + L-glutamate | intracellular | 2.6.1.52 | Dfer_4691 or Dfer_5113 or MetaCyc_GI24_4733_MONOMER | -
L-cystathionine cysteine-lyase (deaminating; 2-oxobutanoate-forming) | H2O + L-cystathionine dizwitterion <=> NH4(+) + 2-oxobutanoate + L-cysteine zwitterion | intracellular | 4.4.1.1 | MetaCyc_GI24_3262_MONOMER | -
aminoacetone:oxygen oxidoreductase(deaminating) | NH4(+) + hydrogen peroxide + methylglyoxal <=> ammonioacetone + H2O + dioxygen | intracellular | 1.4.3.21, 1.4.3.4 | Dfer_2278 or Dfer_5079 | -

Genes: Dfer_3133, Dfer_4375, Dfer_5140, MetaCyc_GI24_3143_MONOMER, MetaCyc_GI24_5183_MONOMER, MetaCyc_GI24_5424_MONOMER, MetaCyc_GI24_4414_MONOMER, Dfer_5030, MetaCyc_GI24_5072_MONOMER, Dfer_0419, Dfer_3130, Dfer_4690, MetaCyc_GI24_4732_MONOMER, Dfer_4232, Dfer_4745, Dfer_3152, Dfer_3817, MetaCyc_GI24_3846_MONOMER, Dfer_4691, Dfer_5113, MetaCyc_GI24_4733_MONOMER, Dfer_3814, Dfer_4550, MetaCyc_GI24_3843_MONOMER, Dfer_2376, Dfer_3678, MetaCyc_GI24_3698_MONOMER, MetaCyc_GI24_4787_MONOMER, Dfer_3806, MetaCyc_GI24_3830_MONOMER, Dfer_3258, Dfer_4407, MetaCyc_GI24_2564_MONOMER, MetaCyc_GI24_3268_MONOMER, MetaCyc_GI24_4446_MONOMER, Dfer_3732, MetaCyc_GI24_3752_MONOMER, Dfer_5758, MetaCyc_GI24_5810_MONOMER, Dfer_3151, MetaCyc_GI24_3161_MONOMER, Dfer_4078, MetaCyc_GI24_3162_MONOMER, Dfer_2278, Dfer_5079, Dfer_3995, Dfer_5066, MetaCyc_GI24_5109_MONOMER, Dfer_3795, Dfer_3798, MetaCyc_GI24_3819_MONOMER, MetaCyc_GI24_3822_MONOMER, Dfer_2804, Dfer_2814, MetaCyc_GI24_3262_MONOMER, MetaCyc_GI24_4445_MONOMER